Cardiolipin Biosynthesis CL(i-14:0/i-14:0/i-22:0/i-15:0) (SMP0062588, PW063540)

Organism: Homo sapiens
Category: Disease

Summary:
Cardiolipin (CL) is an important component of the inner mitochondrial membrane where it constitutes about 20% of the total lipid composition. It is essential for the optimal function of numerous enzymes that are involved in mitochondrial energy metabolism. (Wikipedia) Cardiolipin biosynthesis occurs mainly in the mitochondria, but there also exists an alternative synthesis route for CDP-diacylglycerol that takes place in the endoplasmic reticulum. This second route may supplement this pathway. All membrane-localized enzymes are coloured dark green in the image. First, dihydroxyacetone phosphate (or glycerone phosphate) from glycolysis is used by the cytosolic enzyme glycerol-3-phosphate dehydrogenase [NAD(+)] to synthesize sn-glycerol 3-phosphate. Second, the mitochondrial outer membrane enzyme glycerol-3-phosphate acyltransferase esterifies an acyl-group to the sn-1 position of sn-glycerol 3-phosphate to form 1-acyl-sn-glycerol 3-phosphate (lysophosphatidic acid or LPA). Third, the enzyme 1-acyl-sn-glycerol-3-phosphate acyltransferase converts LPA into phosphatidic acid (PA or 1,2-diacyl-sn-glycerol 3-phosphate) by esterifying an acyl-group to the sn-2 position of the glycerol backbone. PA is then transferred to the inner mitochondrial membrane to continue cardiolipin synthesis. Fourth, magnesium-dependent phosphatidate cytidylyltransferase catalyzes the conversion of PA into CDP-diacylglycerol. Fifth, CDP-diacylglycerol--glycerol-3-phosphate 3-phosphatidyltransferase synthesizes phosphatidylglycerophosphate (PGP). Sixth, phosphatidylglycerophosphatase and protein-tyrosine phosphatase dephosphorylates PGP to form phosphatidylglycerol (PG). Last, cardiolipin synthase catalyzes the synthesis of cardiolipin by transferring a phosphatidyl group from a second CDP-diacylglycerol to PG. It requires a divalent metal cation cofactor. Newly synthesized cardiolipins undergo remodeling, a process carried out by the enzyme tafazzin. A mutated tafazzin gene disrupts this post-synthetic remodeling and causes Barth syndrome (BTHS), an X-linked human disease (PMID: 16973164). BTHS patients seem to lack acyl specificity and consequently, many potential cardiolipin species can exist (PMID: 16226238).

Proteins:
Phosphatidate cytidylyltransferase 2 (CDS2, O95674); Cardiolipin synthase (CRLS1, Q9UJA2); CDP-diacylglycerol--glycerol-3-phosphate 3-phosphatidyltransferase, mitochondrial (PGS1, Q32NB8); Glycerol-3-phosphate acyltransferase 1, mitochondrial (GPAM, Q9HCL2); Glycerol-3-phosphate dehydrogenase [NAD(+)], cytoplasmic (GPD1, P21695); Phosphatidylglycerophosphatase and protein-tyrosine phosphatase 1 (PTPMT1, Q8WUK0); 1-acyl-sn-glycerol-3-phosphate acyltransferase epsilon (AGPAT5, Q9NUQ2)

Metabolites:
CDP-DG(i-14:0/i-14:0); CDP-DG(i-22:0/i-15:0); CL(i-14:0/i-14:0/i-22:0/i-15:0); Coenzyme A; Cytidine monophosphate; Cytidine triphosphate; Dihydroxyacetone phosphate; Glycerol 3-phosphate; Hydrogen Ion; Isotetradecanoyl-CoA; LPA(i-14:0/0:0); NAD; NADH; PA(i-14:0/i-14:0); PG(i-14:0/i-14:0); PGP(i-14:0/i-14:0); Phosphate; Pyrophosphate; Water

Steps:
1. NADH + Dihydroxyacetone phosphate + Hydrogen Ion => NAD + Glycerol 3-phosphate; catalysed by Glycerol-3-phosphate dehydrogenase [NAD(+)], cytoplasmic (GPD1)
2. Isotetradecanoyl-CoA + Glycerol 3-phosphate => Coenzyme A + LPA(i-14:0/0:0); catalysed by Glycerol-3-phosphate acyltransferase 1, mitochondrial (GPAM)
3. LPA(i-14:0/0:0) + Isotetradecanoyl-CoA => Coenzyme A + PA(i-14:0/i-14:0); catalysed by 1-acyl-sn-glycerol-3-phosphate acyltransferase epsilon (AGPAT5)
4. PA(i-14:0/i-14:0) + Cytidine triphosphate => CDP-DG(i-14:0/i-14:0) + Pyrophosphate; catalysed by Phosphatidate cytidylyltransferase 2 (CDS2); EC 2.7.7.41
5. CDP-DG(i-14:0/i-14:0) + Glycerol 3-phosphate => Cytidine monophosphate + PGP(i-14:0/i-14:0); catalysed by CDP-diacylglycerol--glycerol-3-phosphate 3-phosphatidyltransferase, mitochondrial (PGS1); EC 2.7.8.5
6. PGP(i-14:0/i-14:0) + Water => PG(i-14:0/i-14:0) + Phosphate; catalysed by Phosphatidylglycerophosphatase and protein-tyrosine phosphatase 1 (PTPMT1)
7. PG(i-14:0/i-14:0) + CDP-DG(i-22:0/i-15:0) => Cytidine monophosphate + CL(i-14:0/i-14:0/i-22:0/i-15:0); catalysed by Cardiolipin synthase (CRLS1)

Linked pathways:
Glycolysis via Dihydroxyacetone phosphate

References:
PMID 16678169, PMID 21173190, PMID 22409430, PMID 18238778, PMID 16460752, PMID 24549054, PMID 7772607, PMID 14702039, PMID 17974005